modelTryMod (ZenglerLab/Thauera): B-Ketoadipate pathway
Organism: an organism or community that the file does not name
17 reactions and 26 genes.

reaction | equation | compartment | EC | gene rule | PMID
3-oxoadipate CoA-transferase | Succinyl-CoA + 3-Oxoadipate -> 3-Oxoadipyl-CoA + Succinate | cytosol | 2.8.3.6 | TMZ1T_RS11835 | -
3,4DHBZ1t LPAREN pp RPAREN | H+ [periplasm] + 3,4-Dihydroxybenzoate [periplasm] <-> H+ [cytosol] + 3,4-Dihydroxybenzoate [cytosol] | several | - | (TMZ1T_RS03140) or (TMZ1T_RS19525) | -
Protocatechuate 3 4 dioxygenase | O2 + 3,4-Dihydroxybenzoate -> 2 H+ + Cis,cis-Butadiene-1,2,4-tricarboxylate | cytosol | 1.13.11.3 | TMZ1T_RS07310 | -
4-Coumarate:Coa Ligase (AMP-Forming) | ATP + CoA + Trans 4 Hydroxycinnamate -> Diphosphate + AMP + P coumaroyl CoA C30H38N7O18P3S1 | cytosol | 6.2.1.12 | TMZ1T_RS11865 | -
Enoyl CoA hydratasealdolase | H2O + P coumaroyl CoA C30H38N7O18P3S1 -> Acetyl-CoA + 4-Hydroxybenzaldehyde | cytosol | - | (TMZ1T_RS03650) or (TMZ1T_RS07415) or (TMZ1T_RS07440) or (TMZ1T_RS11240) | -
4-hydroxybenzaldehyde dehydrogenase | NAD+ + H2O + 4-Hydroxybenzaldehyde -> 2 H+ + 4-Hydroxybenzoate + NADH | cytosol | 1.2.1.28, 1.2.1.64 | (TMZ1T_RS02060) or (TMZ1T_RS02760) or (TMZ1T_RS03110) or (TMZ1T_RS03730) or (TMZ1T_RS09110) or (TMZ1T_RS14245) or (TMZ1T_RS14795) or (TMZ1T_RS19580) | -
UHBZ1t LPAREN pp RPAREN | H+ [periplasm] + 4-Hydroxybenzoate [periplasm] <-> H+ [cytosol] + 4-Hydroxybenzoate [cytosol] | several | - | (TMZ1T_RS03140) or (TMZ1T_RS19525) | -
Benzoate 1,2-dioxygenase | H+ + O2 + NADH + Benzoate -> NAD+ + Cis-1,2-Dihydroxycyclohexa-3,5-diene-1-carboxylate | cytosol | 1.14.12.10 | (TMZ1T_RS14820) and (TMZ1T_RS14815) and (TMZ1T_RS14825) | -
1,2-dihydrodihydroxybenzoate dehydrogenase | NAD+ + Cis-1,2-Dihydroxycyclohexa-3,5-diene-1-carboxylate -> NADH + CO2 + Catechol | cytosol | 1.3.1.25 | (TMZ1T_RS03385) or (TMZ1T_RS11520) or (TMZ1T_RS14040) or (TMZ1T_RS14830) or (TMZ1T_RS14975) | -
Catechol 1,2-dioxygenase; | O2 + Catechol -> 2 H+ + Cis,cis-Muconate | cytosol | 1.13.11.1 | TMZ1T_RS07310 | -
Feruloyl coenzyme A synthetase  AMP forming | ATP + CoA + 3,4-Dihydroxy-trans-cinnamate -> Diphosphate + AMP + Caffeoyl-CoA | cytosol | 6.2.1.12 | TMZ1T_RS11865 | -
Enoyl CoA hydratasealdolase | H2O + Caffeoyl-CoA -> Acetyl-CoA + 3,4-dihydroxybenzaldehyde | cytosol | - | (TMZ1T_RS03650) or (TMZ1T_RS07415) or (TMZ1T_RS07440) or (TMZ1T_RS11240) | -
VNDH 3 | NAD+ + H2O + 3,4-dihydroxybenzaldehyde -> 2 H+ + NADH + 3,4-Dihydroxybenzoate | cytosol | - | (TMZ1T_RS02060) or (TMZ1T_RS02760) or (TMZ1T_RS03110) or (TMZ1T_RS03730) or (TMZ1T_RS09110) or (TMZ1T_RS14245) or (TMZ1T_RS14795) or (TMZ1T_RS19580) | -
Coniferyl aldehyde dehydrogenase | NAD+ + H2O + Coniferyl aldehyde -> 2 H+ + NADH + Ferulate | cytosol | 1.2.1.68 | (TMZ1T_RS02060) or (TMZ1T_RS03730) or (TMZ1T_RS09110) or (TMZ1T_RS13680) or (TMZ1T_RS14245) or (TMZ1T_RS14795) or (TMZ1T_RS19580) | -
Feruloyl coenzyme A synthetase  AMP forming | ATP + CoA + Ferulate -> Diphosphate + AMP + Feruloyl-CoA | cytosol | 6.2.1.12, 6.2.1.34 | TMZ1T_RS11865 | -
Enoyl coa hydratasealdolase | H2O + Feruloyl-CoA -> Acetyl-CoA + Vanillin | cytosol | 4.1.2.41 | (TMZ1T_RS03650) or (TMZ1T_RS07415) or (TMZ1T_RS07440) or (TMZ1T_RS11240) | -
VanillinNAD oxidoreductase | NAD+ + H2O + Vanillin -> 2 H+ + NADH + Vanillate | cytosol | 1.2.1.67 | (TMZ1T_RS02060) or (TMZ1T_RS02760) or (TMZ1T_RS03110) or (TMZ1T_RS03730) or (TMZ1T_RS09110) or (TMZ1T_RS14245) or (TMZ1T_RS14795) or (TMZ1T_RS19580) | -

Genes: TMZ1T_RS11835, TMZ1T_RS03140, TMZ1T_RS19525, TMZ1T_RS11865, TMZ1T_RS14820, TMZ1T_RS14815, TMZ1T_RS14825, TMZ1T_RS03385, TMZ1T_RS11520, TMZ1T_RS14040, TMZ1T_RS14830, TMZ1T_RS14975, TMZ1T_RS03650, TMZ1T_RS07415, TMZ1T_RS07440, TMZ1T_RS11240, TMZ1T_RS07310, TMZ1T_RS02060, TMZ1T_RS03730, TMZ1T_RS09110, TMZ1T_RS13680, TMZ1T_RS14245, TMZ1T_RS14795, TMZ1T_RS19580, TMZ1T_RS02760, TMZ1T_RS03110